Purine metabolism in Shewanella baltica (strain OS223)
Subsystem of Path2Models BMID000000141996, a genome-scale metabolic model of Shewanella baltica (strain OS223). It holds 94 reactions and 121 genes.
The model assigns no subsystems; reactions are grouped by the KEGG pathway of their KEGG reaction, so a group may be only a fragment of its pathway. Arrows are two-way because the pipeline did not curate directions.

1. ATP:pyruvate 2-O-phosphotransferase, EC 2.7.1.40
   pyruvate + ATP ⇌ H(+) + ADP + phosphoenolpyruvate  (intracellular)
   Genes: Sbal223_2256 or Sbal223_1970 or Sbal223_1863 or MetaCyc_GJ6Y_2339_MONOMER

2. GTP:pyruvate 2-O-phosphotransferase, EC 2.7.1.40
   H(+) + pyruvate + GTP ⇌ H(+) + GDP(2-) + phosphoenolpyruvate  (intracellular)
   Genes: Sbal223_2256 or Sbal223_1970

3. 2'-Deoxyguanosine 5'-diphosphate:oxidized-thioredoxin 2'-oxidoreductase, EC 1.17.4.1
   thioredoxin + GDP(2-) ⇌ thioredoxin disulfide + H2O + dGDP  (intracellular)
   Genes: Sbal223_2054 or Sbal223_2055

4. ATP:dGMP phosphotransferase, EC 2.7.4.12, 2.7.4.8
   dGDP + ADP ⇌ ATP + dGMP(2-)  (intracellular)
   Genes: Sbal223_0363

5. 2'-Deoxyguanosine 5'-monophosphate phosphohydrolase, EC 3.1.3.2, 3.1.3.31, 3.1.3.5, 3.1.3.6, 3.6.1.11
   H2O + dGMP(2-) ⇌ 2'-deoxyguanosine + phosphate  (intracellular)
   Genes: Sbal223_1242 or Sbal223_1368 or Sbal223_1760 or Sbal223_2249

6. Deoxyguanosine:orthophosphate ribosyltransferase, EC 2.4.2.1, 2.4.2.4
   guanine + 2-deoxy-alpha-D-ribose 1-phosphate(2-) ⇌ 2'-deoxyguanosine + phosphate  (intracellular)
   Genes: Sbal223_1143 or MetaCyc_GJ6Y_1175_MONOMER or MetaCyc_GJ6Y_1330_MONOMER

7. dGTP triphosphohydrolase, EC 3.1.5.1
   H2O + dGTP(3-) ⇌ H(+) + triphosphate(4-) + 2'-deoxyguanosine  (intracellular)
   Genes: Sbal223_2250

8. ATP:deoxyguanosine 5'-phosphotransferase, EC 2.7.1.113, 2.7.1.74
   H(+) + dGMP(2-) + ADP ⇌ ATP + 2'-deoxyguanosine  (intracellular)
   Genes: Sbal223_1242 or Sbal223_1368 or Sbal223_1760 or Sbal223_2249

9. 2'-Deoxyguanosine 5'-triphosphate diphosphohydrolase, EC 3.5.4.25, 3.6.1.-, 3.6.1.19, 3.6.1.23, 3.6.1.55, 3.6.1.56
   H2O + dGTP(3-) ⇌ H(+) + diphosphate(3-) + dGMP(2-)  (intracellular)
   Genes: Sbal223_1333

10. 5-phosphoribosylamine:diphosphate phospho-alpha-D-ribosyltransferase (glutamate-amidating), EC 2.4.2.14
   H2O + L-glutamine zwitterion + 5-phosphoribosyl diphosphate ⇌ diphosphate(3-) + 5-phosphonato-D-ribosylaminium(1-) + L-glutamate  (intracellular)
   Genes: Sbal223_1621 or MetaCyc_GJ6Y_1679_MONOMER

11. Xanthosine-5'-phosphate:L-glutamine amido-ligase (AMP-forming), EC 6.3.4.1, 6.3.5.2
   H2O + 5'-xanthylate(2-) + ATP + L-glutamine zwitterion ⇌ 2 H(+) + diphosphate(3-) + GMP(3-) + AMP + L-glutamate  (intracellular)
   Genes: Sbal223_1380 or Sbal223_3411 or MetaCyc_GJ6Y_1422_MONOMER or MetaCyc_GJ6Y_2408_MONOMER or MetaCyc_GJ6Y_3521_MONOMER

12. 5'-Phosphoribosylformylglycinamide:L-glutamine amido-ligase (ADP-forming), EC 6.3.5.3
   H2O + ATP + L-glutamine zwitterion + N(2)-formyl-N(1)-(5-phospho-D-ribosyl)glycinamide(2-) ⇌ H(+) + 2-(Formamido)-N1-(5-prime-phosphoribosyl)acetamidine + ADP + L-glutamate + phosphate  (intracellular)
   Genes: Sbal223_1383 or MetaCyc_GJ6Y_1425_MONOMER

13. 2-(Formamido)-N1-(5-phosphoribosyl)acetamidine cyclo-ligase (ADP-forming), EC 6.3.3.1
   H(+) + ATP + 2-(Formamido)-N1-(5-prime-phosphoribosyl)acetamidine ⇌ H(+) + 5-amino-1-(5-phosphonato-D-ribosyl)imidazol-3-ium + ADP + phosphate  (intracellular)
   Genes: Sbal223_2549 or MetaCyc_GJ6Y_2648_MONOMER

14. 5-amino-1-(5-phospho-D-ribosyl)imidazole:carbon-dioxide ligase (ADP-forming), EC 6.3.4.18
   2 H(+) + 5-carboxylatoamino-1-(5-O-phosphonato-D-ribosyl)imidazole(3-) + ADP + phosphate ⇌ ATP + 5-amino-1-(5-phosphonato-D-ribosyl)imidazol-3-ium + bicarbonate  (intracellular)
   Genes: Sbal223_3255 or MetaCyc_GJ6Y_3359_MONOMER

15. 1-(5-phospho-D-ribosyl)-5-amino-4-imidazolecarboxylate carboxy-lyase, EC 4.1.1.21
   2 H(+) + 5-amino-1-(5-phosphonato-D-ribosyl)imidazole-4-carboxylate ⇌ CO(2) + 5-amino-1-(5-phosphonato-D-ribosyl)imidazol-3-ium  (intracellular)
   Genes: MetaCyc_GJ6Y_3358_MONOMER or MetaCyc_GJ6Y_3410_MONOMER

16. ATP:carbamate phosphotransferase, EC 2.7.2.2
   2 H(+) + carbamoyl phosphate(2-) + ADP ⇌ CO(2) + NH4(+) + ATP  (intracellular)

17. Deoxyadenosine aminohydrolase, EC 3.5.4.17, 3.5.4.4
   H(+) + H2O + 2'-deoxyadenosine ⇌ NH4(+) + 2'-deoxyinosine  (intracellular)
   Genes: Sbal223_4297 or MetaCyc_GJ6Y_1118_MONOMER or MetaCyc_GJ6Y_4430_MONOMER

18. Deoxyinosine:orthophosphate ribosyltransferase, EC 2.4.2.1, 2.4.2.4
   hypoxanthine + 2-deoxy-alpha-D-ribose 1-phosphate(2-) ⇌ phosphate + 2'-deoxyinosine  (intracellular)
   Genes: Sbal223_1143 or MetaCyc_GJ6Y_1175_MONOMER or MetaCyc_GJ6Y_1330_MONOMER

19. Adenosine aminohydrolase, EC 3.5.4.4
   H(+) + H2O + adenosine ⇌ NH4(+) + inosine  (intracellular)
   Genes: Sbal223_4297 or MetaCyc_GJ6Y_1118_MONOMER or MetaCyc_GJ6Y_4430_MONOMER

20. ATP:inosine 5'-phosphotransferase, EC 2.7.1.73
   H(+) + IMP(2-) + ADP ⇌ ATP + inosine  (intracellular)
   Genes: Sbal223_1802 or MetaCyc_GJ6Y_1878_MONOMER

21. Inosine 5'-monophosphate phosphohydrolase, EC 3.1.3.1, 3.1.3.31, 3.1.3.5
   inosine + phosphate ⇌ IMP(2-) + H2O  (intracellular)
   Genes: Sbal223_1242 or Sbal223_1368 or Sbal223_1760 or Sbal223_2249

22. IMP:L-aspartate ligase (GDP-forming), EC 6.3.4.4
   H(+) + IMP(2-) + L-aspartate(1-) + GTP ⇌ 2 H(+) + GDP(2-) + N(6)-(1,2-dicarboxylatoethyl)-AMP(4-) + phosphate  (intracellular)
   Genes: Sbal223_0726 or Sbal223_1180 or MetaCyc_GJ6Y_744_MONOMER or MetaCyc_GJ6Y_1212_MONOMER

23. N6-(1,2-dicarboxyethyl)AMP AMP-lyase (fumarate-forming), EC 4.3.2.2
   AMP + fumarate(2-) ⇌ N(6)-(1,2-dicarboxylatoethyl)-AMP(4-)  (intracellular)
   Genes: Sbal223_1871 or MetaCyc_GJ6Y_1948_MONOMER

24. ATP:GMP phosphotransferase, EC 2.7.4.8
   H(+) + GMP(3-) + ATP ⇌ GDP(2-) + ADP  (intracellular)
   Genes: Sbal223_0363 or MetaCyc_GJ6Y_371_MONOMER

25. polyribonucleotide:phosphate guanylyltransferase, EC 2.7.7.8
   A 3'-phosphopolynucleotide + phosphate ⇌ GDP(2-) + A 3'-phosphopolynucleotide  (intracellular)
   Genes: Sbal223_1133

26. polyribonucleotide:phosphate adenylyltransferase, EC 2.7.7.8
   A 3'-phosphopolynucleotide + phosphate ⇌ A 3'-phosphopolynucleotide + ADP  (intracellular)
   Genes: Sbal223_1133

27. ATP:polynucleotide adenylyltransferase, EC 2.7.7.19, 2.7.7.48, 2.7.7.6
   ATP + A 3'-phosphopolynucleotide ⇌ diphosphate(3-) + A 3'-phosphopolynucleotide  (intracellular)
   Genes: Sbal223_0362 or Sbal223_4031 or Sbal223_4062 or Sbal223_4063

28. GTP:RNA guanylyltransferase (DNA-directed), EC 2.7.7.48, 2.7.7.6
   A 3'-phosphopolynucleotide + GTP ⇌ diphosphate(3-) + A 3'-phosphopolynucleotide  (intracellular)
   Genes: Sbal223_0362 or Sbal223_4031 or Sbal223_4062 or Sbal223_4063

29. ATP diphosphate-lyase (cyclizing; 3',5'-cyclic-AMP-forming), EC 4.6.1.1
   ATP ⇌ diphosphate(3-) + 3',5'-cyclic AMP(1-)  (intracellular)
   Genes: Sbal223_0901 or Sbal223_3131 or Sbal223_3900 or MetaCyc_GJ6Y_924_MONOMER or MetaCyc_GJ6Y_931_MONOMER or MetaCyc_GJ6Y_3234_MONOMER or MetaCyc_GJ6Y_4015_MONOMER

30. Deoxyadenosine 5'-triphosphate:DNA deoxynucleotidyltransferase (DNA-directed), EC 2.7.7.7
   diphosphate(3-) + DNA ⇌ dATP + DNA  (intracellular)
   Genes: Sbal223_0002 or Sbal223_1096 or Sbal223_1256 or Sbal223_1713 or Sbal223_1769 or Sbal223_1893 or Sbal223_2003 or Sbal223_2323 or Sbal223_2625 or Sbal223_2887 or Sbal223_4290

31. 2'-Deoxyadenosine 5'-triphosphate:oxydized-thioredoxin 2'-oxidoreductase, EC 1.17.4.2
   thioredoxin + ATP ⇌ thioredoxin disulfide + H2O + dATP  (intracellular)
   Genes: Sbal223_2693

32. ATP:dADP phosphotransferase, EC 2.7.4.6
   ATP + dADP ⇌ dATP + ADP  (intracellular)
   Genes: Sbal223_1970 or Sbal223_2256 or MetaCyc_GJ6Y_2047_MONOMER

33. dATP:pyruvate 2-O-phosphotransferase, EC 2.7.1.40
   pyruvate + dATP ⇌ H(+) + dADP + phosphoenolpyruvate  (intracellular)
   Genes: Sbal223_2256 or Sbal223_1970

34. 2'-Deoxyadenosine 5'-diphosphate:oxidized-thioredoxin 2'-oxidoreductase, EC 1.17.4.1
   thioredoxin + ADP ⇌ thioredoxin disulfide + H2O + dADP  (intracellular)
   Genes: Sbal223_2054 or Sbal223_2055 or MetaCyc_GJ6Y_2131_MONOMER or MetaCyc_GJ6Y_2132_MONOMER

35. ATP:dAMP phosphotransferase, EC 2.7.4.11, 2.7.4.3
   dADP + ADP ⇌ ATP + dAMP  (intracellular)
   Genes: Sbal223_1800

36. 2'-Deoxyadenosine 5'-monophosphate phosphohydrolase, EC 3.1.3.5
   H2O + dAMP ⇌ 2'-deoxyadenosine + phosphate  (intracellular)
   Genes: Sbal223_1242 or Sbal223_1368 or Sbal223_1760 or Sbal223_2249

37. Deoxyadenosine:orthophosphate ribosyltransferase, EC 2.4.2.1, 2.4.2.4
   adenine + 2-deoxy-alpha-D-ribose 1-phosphate(2-) ⇌ 2'-deoxyadenosine + phosphate  (intracellular)
   Genes: Sbal223_1143 or MetaCyc_GJ6Y_1175_MONOMER or MetaCyc_GJ6Y_1330_MONOMER

38. ATP:deoxyadenosine 5'-phosphotransferase, EC 2.7.1.74, 2.7.1.76
   H(+) + dAMP + ADP ⇌ ATP + 2'-deoxyadenosine  (intracellular)
   Genes: Sbal223_1242 or Sbal223_1368 or Sbal223_1760 or Sbal223_2249

39. 2'-Deoxyguanosine 5'-triphosphate:oxydized-thioredoxin 2'-oxidoreductase, EC 1.17.4.2
   thioredoxin + GTP ⇌ thioredoxin disulfide + H2O + dGTP(3-)  (intracellular)
   Genes: Sbal223_2693

40. ATP:dGDP phosphotransferase, EC 2.7.4.6
   H(+) + ATP + dGDP ⇌ dGTP(3-) + ADP  (intracellular)
   Genes: Sbal223_1970 or Sbal223_2256 or MetaCyc_GJ6Y_2047_MONOMER

41. Deoxyguanosine 5'-triphosphate:DNA deoxynucleotidyltransferase (DNA-directed), EC 2.7.7.7
   diphosphate(3-) + DNA ⇌ dGTP(3-) + DNA  (intracellular)
   Genes: Sbal223_0002 or Sbal223_1096 or Sbal223_1256 or Sbal223_1713 or Sbal223_1769 or Sbal223_1893 or Sbal223_2003 or Sbal223_2323 or Sbal223_2625 or Sbal223_2887 or Sbal223_4290

42. dGTP:pyruvate 2-O-phosphotransferase, EC 2.7.1.40
   pyruvate + dGTP(3-) ⇌ H(+) + dGDP + phosphoenolpyruvate  (intracellular)
   Genes: Sbal223_2256 or Sbal223_1970

43. AMP:diphosphate phospho-D-ribosyltransferase, EC 2.4.2.7, 2.4.2.8
   adenine + 5-phosphoribosyl diphosphate ⇌ diphosphate(3-) + AMP  (intracellular)
   Genes: Sbal223_1768 or MetaCyc_GJ6Y_1831_MONOMER

44. Xanthosine-5'-phosphate:ammonia ligase (AMP-forming), EC 6.3.4.1, 6.3.5.2
   2 H(+) + diphosphate(3-) + GMP(3-) + AMP ⇌ NH4(+) + 5'-xanthylate(2-) + ATP  (intracellular)
   Genes: Sbal223_1380 or Sbal223_3411 or MetaCyc_GJ6Y_1422_MONOMER

45. Guanine aminohydrolase, EC 3.5.4.3
   H(+) + H2O + guanine ⇌ NH4(+) + 9H-xanthine  (intracellular)

46. Xanthosine:orthophosphate ribosyltransferase, EC 2.4.2.-, 2.4.2.1
   9H-xanthine + alpha-D-ribose 1-phosphate(2-) ⇌ xanthosine + phosphate  (intracellular)
   Genes: Sbal223_1143 or Sbal223_1292 or MetaCyc_GJ6Y_1175_MONOMER or MetaCyc_GJ6Y_1330_MONOMER

47. Xanthosine 5'-phosphate phosphohydrolase, EC 3.1.3.5
   H2O + 5'-xanthylate(2-) ⇌ xanthosine + phosphate  (intracellular)
   Genes: Sbal223_1242 or Sbal223_1368 or Sbal223_1760 or Sbal223_2249

48. XMP:pyrophosphate phosphoribosyltransferase, EC 2.4.2.22, 2.4.2.8
   9H-xanthine + 5-phosphoribosyl diphosphate ⇌ diphosphate(3-) + 5'-xanthylate(2-)  (intracellular)
   Genes: Sbal223_3521

49. IMP:diphosphate phospho-D-ribosyltransferase, EC 2.4.2.8
   hypoxanthine + 5-phosphoribosyl diphosphate ⇌ diphosphate(3-) + IMP(2-)  (intracellular)
   Genes: Sbal223_3521 or MetaCyc_GJ6Y_3696_MONOMER or MetaCyc_GJ6Y_3631_MONOMER

50. IMP:NAD+ oxidoreductase, EC 1.1.1.205
   H(+) + NADH(2-) + 5'-xanthylate(2-) ⇌ IMP(2-) + H2O + NAD(+)  (intracellular)
   Genes: Sbal223_1379 or MetaCyc_GJ6Y_1421_MONOMER

51. Inosine 5'-triphosphate pyrophosphohydrolase, EC 3.6.1.-, 3.6.1.19, 3.6.1.8
   H2O + ITP(3-) ⇌ H(+) + diphosphate(3-) + IMP(2-)  (intracellular)
   Genes: Sbal223_1235 or Sbal223_1333

52. IMP 1,2-hydrolase (decyclizing), EC 2.1.2.3, 3.5.4.10
   IMP(2-) + H2O ⇌ 5-formamido-1-(5-phospho-D-ribosyl)imidazole-4-carboxamide(2-)  (intracellular)
   Genes: Sbal223_3840 or MetaCyc_GJ6Y_3955_MONOMER

53. 10-Formyltetrahydrofolate:5'-phosphoribosyl-5-amino-4-imidazolecarboxamide formyltransferase, EC 2.1.2.3
   10-formyltetrahydrofolate(2-) + 5-amino-1-(5-phospho-D-ribosyl)imidazole-4-carboxamide(2-) ⇌ 5-formamido-1-(5-phospho-D-ribosyl)imidazole-4-carboxamide(2-) + (6S)-5,6,7,8-tetrahydrofolate  (intracellular)
   Genes: Sbal223_3840 or Sbal223_2550 or Sbal223_3300 or Sbal223_3748 or MetaCyc_GJ6Y_3955_MONOMER

54. 5-formaminoimidazole-4-carboxamide-1-beta-D-ribofuranosyl 5'-monophosphate synthetase, EC 6.3.4.-
   ATP + 5-amino-1-(5-phospho-D-ribosyl)imidazole-4-carboxamide(2-) + formate ⇌ 5-formamido-1-(5-phospho-D-ribosyl)imidazole-4-carboxamide(2-) + ADP + phosphate  (intracellular)
   Genes: Sbal223_3840

55. 10-Formyltetrahydrofolate:5'-phosphoribosylglycinamide formyltransferase, EC 2.1.2.2
   H(+) + N(2)-formyl-N(1)-(5-phospho-D-ribosyl)glycinamide(2-) + (6S)-5,6,7,8-tetrahydrofolate ⇌ 10-formyltetrahydrofolate(2-) + N(1)-(5-phospho-D-ribosyl)glycinamide(1-)  (intracellular)
   Genes: Sbal223_2550 or Sbal223_3300 or Sbal223_3748 or Sbal223_3840 or MetaCyc_GJ6Y_2649_MONOMER

56. 5-Phospho-D-ribosylamine:glycine ligase (ADP-forming), EC 6.3.4.13
   H(+) + N(1)-(5-phospho-D-ribosyl)glycinamide(1-) + ADP + phosphate ⇌ glycine + ATP + 5-phosphonato-D-ribosylaminium(1-)  (intracellular)
   Genes: Sbal223_3841 or MetaCyc_GJ6Y_3956_MONOMER

57. 5'-Inosinate phosphoribohydrolase, EC 3.2.2.12
   hypoxanthine + D-ribose 5-phosphate ⇌ IMP(2-) + H2O  (intracellular)
   Genes: Sbal223_3521

58. GMP:diphosphate 5-phospho-alpha-D-ribosyltransferase, EC 2.4.2.22, 2.4.2.7, 2.4.2.8
   guanine + 5-phosphoribosyl diphosphate ⇌ diphosphate(3-) + GMP(3-)  (intracellular)
   Genes: Sbal223_3521 or Sbal223_1768 or MetaCyc_GJ6Y_3696_MONOMER or MetaCyc_GJ6Y_3631_MONOMER

59. Guanosine 5'-monophosphate phosphohydrolase, EC 3.1.3.1, 3.1.3.2, 3.1.3.25, 3.1.3.31, 3.1.3.5, 3.1.3.6, 3.6.1.11
   guanosine + phosphate ⇌ GMP(3-) + H2O  (intracellular)
   Genes: Sbal223_1242 or Sbal223_1368 or Sbal223_1760 or Sbal223_2249

60. ATP:guanosine 5'-phosphotransferase, EC 2.7.1.73
   H(+) + GMP(3-) + ADP ⇌ ATP + guanosine  (intracellular)
   Genes: Sbal223_1802 or MetaCyc_GJ6Y_1878_MONOMER

61. guanosine:phosphate alpha-D-ribosyltransferase, EC 2.4.2.1, 2.4.2.15
   guanine + alpha-D-ribose 1-phosphate(2-) ⇌ guanosine + phosphate  (intracellular)
   Genes: Sbal223_1143

62. GTP diphosphohydrolase (diphosphate-forming), EC 3.5.4.25, 3.6.1.19, 3.6.1.55, 3.6.1.8, 3.6.1.9
   H2O + GTP ⇌ H(+) + diphosphate(3-) + GMP(3-)  (intracellular)
   Genes: Sbal223_1235 or Sbal223_1333

63. ATP:sulfate adenylyltransferase, EC 2.7.7.4
   H(+) + ATP + sulfate ⇌ diphosphate(3-) + adenosine 5'-phosphosulfate  (intracellular)
   Genes: Sbal223_0954 or Sbal223_0955 or MetaCyc_GJ6Y_977_MONOMER or MetaCyc_GJ6Y_978_MONOMER

64. ATP:adenylylsulfate 3'-phosphotransferase, EC 2.7.1.25
   H(+) + 3'-phosphoadenosine-5'-phosphosulfate + ADP ⇌ adenosine 5'-phosphosulfate + ATP  (intracellular)
   Genes: Sbal223_0957 or Sbal223_2878 or Sbal223_4086 or MetaCyc_GJ6Y_980_MONOMER

65. XTP pyrophosphohydrolase, EC 3.6.1.-, 3.6.1.19
   H(+) + diphosphate(3-) + 5'-xanthylate(2-) ⇌ XTP(3-) + H2O  (intracellular)
   Genes: Sbal223_1333

66. ATP diphosphohydrolase (diphosphate-forming), EC 3.6.1.8, 6.5.1.1, 6.5.1.3
   H2O + ATP ⇌ H(+) + diphosphate(3-) + AMP  (intracellular)
   Genes: Sbal223_1235

67. 2'-Deoxyinosine-5'-triphosphate pyrophosphohydrolase, EC 3.6.1.-, 3.6.1.19
   dITP + H2O ⇌ H(+) + diphosphate(3-) + dIMP  (intracellular)
   Genes: Sbal223_1333

68. GTP diphosphate-lyase (cyclizing; 3',5'-cyclic-GMP-forming), EC 4.6.1.1, 4.6.1.2
   diphosphate(3-) + 3',5'-cyclic GMP(1-) ⇌ GTP  (intracellular)
   Genes: Sbal223_0901 or Sbal223_3131 or Sbal223_3900 or MetaCyc_GJ6Y_3234_MONOMER

69. 1-(5'-Phosphoribosyl)-5-amino-4-imidazolecarboxamide:pyrophosphate phosphoribosyltransferase, EC 2.4.2.7
   5-phosphoribosyl diphosphate + 5-amino-4-imidazolecarboxyamide ⇌ diphosphate(3-) + 5-amino-1-(5-phospho-D-ribosyl)imidazole-4-carboxamide(2-)  (intracellular)
   Genes: Sbal223_1768

70. 1-(5'-Phosphoribosyl)-5-amino-4-(N-succinocarboxamide)-imidazole AMP-lyase, EC 4.3.2.2
   (2S)-2-[5-amino-1-(5-O-phosphonato-beta-D-ribosyl)imidazole-4-carboxamido]succinate ⇌ 5-amino-1-(5-phospho-D-ribosyl)imidazole-4-carboxamide(2-) + fumarate(2-)  (intracellular)
   Genes: Sbal223_1871 or MetaCyc_GJ6Y_1948_MONOMER

71. guanosine-3',5'-bis(diphosphate) 3'-diphosphohydrolase, EC 3.1.7.2
   H(+) + guanosine 3',5'-bis(diphosphate) + H2O ⇌ diphosphate(3-) + GDP(2-)  (intracellular)
   Genes: MetaCyc_GJ6Y_369_MONOMER

72. ATP:GDP phosphotransferase, EC 2.7.4.6, 2.7.4.8
   H(+) + GTP + ADP ⇌ ATP + GDP(2-)  (intracellular)
   Genes: Sbal223_1970 or Sbal223_2256 or MetaCyc_GJ6Y_2047_MONOMER

73. GTP phosphohydrolase, EC 3.6.1.15, 3.6.1.3, 3.6.1.5, 3.6.5.-, 3.6.5.1, 3.6.5.2, 3.6.5.3, 3.6.5.4, 3.6.5.5, 3.6.5.6, 3.6.5.n1
   H(+) + H2O + GTP ⇌ H(+) + GDP(2-) + phosphate  (intracellular)
   Genes: MetaCyc_GJ6Y_3431_MONOMER

74. inosine:phosphate alpha-D-ribosyltransferase, EC 2.4.2.1, 2.4.2.15, 2.4.2.44
   hypoxanthine + alpha-D-ribose 1-phosphate(2-) ⇌ inosine + phosphate  (intracellular)
   Genes: Sbal223_1143 or MetaCyc_GJ6Y_1175_MONOMER or MetaCyc_GJ6Y_1330_MONOMER

75. ATP:D-ribose-5-phosphate diphosphotransferase, EC 2.7.6.1
   H(+) + AMP + 5-phosphoribosyl diphosphate ⇌ ATP + D-ribose 5-phosphate  (intracellular)
   Genes: Sbal223_3550 or MetaCyc_GJ6Y_3660_MONOMER

76. D-Ribose 1,5-phosphomutase, EC 5.4.2.2, 5.4.2.7
   alpha-D-ribose 1-phosphate(2-) ⇌ D-ribose 5-phosphate  (intracellular)
   Genes: Sbal223_1142 or Sbal223_2238 or MetaCyc_GJ6Y_1174_MONOMER

77. ADP-ribose ribophosphohydrolase, EC 3.6.1.-, 3.6.1.13, 3.6.1.21, 3.6.1.53
   H2O + ADP-D-ribose ⇌ 2 H(+) + AMP + D-ribose 5-phosphate  (intracellular)
   Genes: Sbal223_0807

78. 1-(5-Phosphoribosyl)-5-amino-4-carboxyimidazole:L-aspartate ligase (ADP-forming), EC 6.3.2.6
   H(+) + (2S)-2-[5-amino-1-(5-O-phosphonato-beta-D-ribosyl)imidazole-4-carboxamido]succinate + ADP + phosphate ⇌ ATP + L-aspartate(1-) + 5-amino-1-(5-phosphonato-D-ribosyl)imidazole-4-carboxylate  (intracellular)
   Genes: Sbal223_0555 or MetaCyc_GJ6Y_573_MONOMER

79. 5-carboxyamino-1-(5-phospho-D-ribosyl)imidazole carboxymutase, EC 5.4.99.18
   5-amino-1-(5-phosphonato-D-ribosyl)imidazole-4-carboxylate ⇌ 5-carboxylatoamino-1-(5-O-phosphonato-D-ribosyl)imidazole(3-)  (intracellular)
   Genes: Sbal223_3254 or MetaCyc_GJ6Y_3358_MONOMER

80. ATP:ADP phosphatransferase, EC 2.4.2.12, 2.7.4.6, 3.6.4.10
   ATP + ADP ⇌ ATP + ADP  (intracellular)
   Genes: Sbal223_1970 or Sbal223_2256

81. ATP:AMP phosphotransferase, EC 2.7.4.3
   AMP + ATP ⇌ 2 ADP  (intracellular)
   Genes: Sbal223_1800 or MetaCyc_GJ6Y_1876_MONOMER

82. ATP:IDP phosphotransferase, EC 2.7.4.6
   H(+) + ATP + IDP ⇌ ITP(3-) + ADP  (intracellular)
   Genes: Sbal223_1970

83. guanosine 3'-diphosphate 5'-triphosphate 5'-phosphohydrolase, EC 3.6.1.11, 3.6.1.40
   2 H(+) + guanosine 3',5'-bis(diphosphate) + phosphate ⇌ H(+) + guanosine 3'-diphosphate 5'-triphosphate + H2O  (intracellular)
   Genes: Sbal223_2456 or Sbal223_3875 or MetaCyc_GJ6Y_2546_MONOMER or MetaCyc_GJ6Y_3990_MONOMER

84. ATP:GTP 3'-diphosphotransferase, EC 2.7.6.5
   H(+) + AMP + guanosine 3'-diphosphate 5'-triphosphate ⇌ ATP + GTP  (intracellular)
   Genes: Sbal223_0361 or Sbal223_1225 or MetaCyc_GJ6Y_1257_MONOMER

85. P1,P4-bis(5'-adenosyl)-tetraphosphate nucleotidebisphosphohydrolase, EC 3.6.1.41
   2 H(+) + 2 ADP ⇌ P(1),P(4)-bis(5'-adenosyl) tetraphosphate(4-) + H2O  (intracellular)
   Genes: Sbal223_3315 or MetaCyc_GJ6Y_3425_MONOMER

86. 2',3'-Cyclic GMP 3'-nucleotidohydrolase, EC 3.1.4.16
   H2O + 2',3'-cyclic GMP ⇌ H(+) + 3'-GMP  (intracellular)
   Genes: Sbal223_1719

87. 2',3'-Cyclic AMP 3'-nucleotidohydrolase, EC 3.1.4.16
   H2O + 2',3'-cyclic AMP ⇌ H(+) + 3'-AMP  (intracellular)
   Genes: Sbal223_1719

88. ATP phosphohydrolase, EC 3.6.3.6
   H2O + ATP ⇌ H(+) + ADP + phosphate  (intracellular)
   Genes: Sbal223_1235 or MetaCyc_GJ6Y_1654_MONOMER or MetaCyc_GJ6Y_2377_MONOMER or MetaCyc_GJ6Y_1151_MONOMER

89. ATP:dIDP phosphotransferase, EC 2.7.4.6
   dIDP + ATP ⇌ dITP + ADP  (intracellular)
   Genes: Sbal223_1970

90. ATP:adenosine 5'-phosphotransferase, EC 2.7.1.20, 2.7.1.74
   H(+) + AMP + ADP ⇌ adenosine + ATP  (intracellular)
   Genes: Sbal223_1242 or Sbal223_1368 or Sbal223_1760 or Sbal223_2249

91. Adenosine 5'-monophosphate phosphohydrolase, EC 3.1.3.1, 3.1.3.2, 3.1.3.31, 3.1.3.5, 3.1.3.6, 3.6.1.11, 3.6.1.5, 3.6.1.9
   adenosine + phosphate ⇌ AMP + H2O  (intracellular)
   Genes: Sbal223_1242 or Sbal223_1368 or Sbal223_1760 or Sbal223_2249

92. Adenosine:phosphate alpha-D-ribosyltransferase, EC 2.4.2.1, 2.4.2.28
   adenosine + phosphate ⇌ adenine + alpha-D-ribose 1-phosphate(2-)  (intracellular)
   Genes: Sbal223_1143 or MetaCyc_GJ6Y_1175_MONOMER or MetaCyc_GJ6Y_1330_MONOMER

93. Adenosine ribohydrolase, EC 3.2.2.1, 3.2.2.7, 3.2.2.8
   H2O + adenosine ⇌ adenine + beta-D-ribose  (intracellular)
   Genes: Sbal223_1143

94. nucleoside-triphosphate:AMP phosphotransferase, EC 2.7.4.10
   H(+) + ribonucleoside diphosphate + ADP ⇌ AMP + ribonucleoside triphosphate  (intracellular)
   Genes: MetaCyc_GJ6Y_1876_MONOMER

Genes: Sbal223_2256, Sbal223_1970, Sbal223_1863, MetaCyc_GJ6Y_2339_MONOMER, Sbal223_3550, MetaCyc_GJ6Y_3660_MONOMER, Sbal223_1142, Sbal223_2238, MetaCyc_GJ6Y_1174_MONOMER, Sbal223_2054, Sbal223_2055, Sbal223_1621, MetaCyc_GJ6Y_1679_MONOMER, Sbal223_3841, MetaCyc_GJ6Y_3956_MONOMER, Sbal223_2550, Sbal223_3300, Sbal223_3748, Sbal223_3840, MetaCyc_GJ6Y_2649_MONOMER, Sbal223_2549, MetaCyc_GJ6Y_2648_MONOMER, MetaCyc_GJ6Y_3955_MONOMER, Sbal223_1871, MetaCyc_GJ6Y_1948_MONOMER, Sbal223_0555, MetaCyc_GJ6Y_573_MONOMER, Sbal223_1133, Sbal223_0901, Sbal223_3131, Sbal223_3900, MetaCyc_GJ6Y_924_MONOMER, MetaCyc_GJ6Y_931_MONOMER, MetaCyc_GJ6Y_3234_MONOMER, MetaCyc_GJ6Y_4015_MONOMER, Sbal223_0362, Sbal223_4031, Sbal223_4062, Sbal223_4063, Sbal223_2693, Sbal223_0002, Sbal223_1096, Sbal223_1256, Sbal223_1713, Sbal223_1769, Sbal223_1893, Sbal223_2003, Sbal223_2323, Sbal223_2625, Sbal223_2887, Sbal223_4290, MetaCyc_GJ6Y_2047_MONOMER, MetaCyc_GJ6Y_2131_MONOMER, MetaCyc_GJ6Y_2132_MONOMER, Sbal223_1800, MetaCyc_GJ6Y_1876_MONOMER, Sbal223_0726, Sbal223_1180, MetaCyc_GJ6Y_744_MONOMER, MetaCyc_GJ6Y_1212_MONOMER, Sbal223_1242, Sbal223_1368, Sbal223_1760, Sbal223_2249, Sbal223_1768, MetaCyc_GJ6Y_1831_MONOMER, Sbal223_4297, MetaCyc_GJ6Y_1118_MONOMER, MetaCyc_GJ6Y_4430_MONOMER, Sbal223_1143, MetaCyc_GJ6Y_1175_MONOMER, MetaCyc_GJ6Y_1330_MONOMER, Sbal223_1292, Sbal223_1802, MetaCyc_GJ6Y_1878_MONOMER, Sbal223_1379, MetaCyc_GJ6Y_1421_MONOMER, Sbal223_1380, Sbal223_3411, MetaCyc_GJ6Y_1422_MONOMER, MetaCyc_GJ6Y_2408_MONOMER, MetaCyc_GJ6Y_3521_MONOMER, Sbal223_3521, MetaCyc_GJ6Y_3696_MONOMER, MetaCyc_GJ6Y_3631_MONOMER, Sbal223_0363, MetaCyc_GJ6Y_371_MONOMER, Sbal223_2456, Sbal223_3875, MetaCyc_GJ6Y_2546_MONOMER, MetaCyc_GJ6Y_3990_MONOMER, Sbal223_0361, Sbal223_1225, MetaCyc_GJ6Y_1257_MONOMER, Sbal223_3315, MetaCyc_GJ6Y_3425_MONOMER, Sbal223_0954, Sbal223_0955, MetaCyc_GJ6Y_977_MONOMER, MetaCyc_GJ6Y_978_MONOMER, Sbal223_0957, Sbal223_2878, Sbal223_4086, MetaCyc_GJ6Y_980_MONOMER, Sbal223_1383, MetaCyc_GJ6Y_1425_MONOMER, Sbal223_1235, Sbal223_1333, Sbal223_1719, Sbal223_2250, MetaCyc_GJ6Y_1654_MONOMER, MetaCyc_GJ6Y_2377_MONOMER, MetaCyc_GJ6Y_1151_MONOMER, Sbal223_0807, Sbal223_3255, MetaCyc_GJ6Y_3359_MONOMER, Sbal223_3254, MetaCyc_GJ6Y_3358_MONOMER, MetaCyc_GJ6Y_3410_MONOMER, MetaCyc_GJ6Y_369_MONOMER, MetaCyc_GJ6Y_3431_MONOMER